# Biosynthesis of secondary metabolites - Serratia sp. JSRIV001 (part 2 of 2)
KEGG pathway serv01110
Organism: Serratia sp. JSRIV001 (Prokaryotes > Bacteria > Enterobacteria > Serratia)
Derived from the reference map by orthology, which does not show that the pathway is active here.
Only part of this genome's gene assignments is listed here.

[Further reactions]
  cis-beta-D-Glucosyl-2-hydroxycinnamate <=> cis-2-Hydroxycinnamate. cis-beta-D-Glucosyl-2-hydroxycinnamate + H2O <=> cis-2-Hydroxycinnamate + D-Glucose (R04998, EC 3.2.1.21). Catalysed by beta-glucosidase: bglX (KGP17_08040).
  L-Aspartate <=> Oxaloacetate. L-Aspartate + 2-Oxoglutarate <=> Oxaloacetate + L-Glutamate (R00355, EC 2.6.1.1). Catalysed by aspartate aminotransferase: KGP17_09675.
  Oxaloacetate <=> Phosphoenolpyruvate. ATP + Oxaloacetate <=> ADP + Phosphoenolpyruvate + CO2 (R00341, EC 4.1.1.49). Catalysed by phosphoenolpyruvate carboxykinase (ATP): pckA (KGP17_25560).
  Phosphoenolpyruvate + Glycerone <=> Pyruvate + Glycerone phosphate (R01012, EC 2.7.1.121). Catalysed by phosphoenolpyruvate---glycerone phosphotransferase subunit DhaK: dhaK (KGP17_23590).
  Pyruvate <=> Phosphoenolpyruvate. ATP + Pyruvate <=> ADP + Phosphoenolpyruvate (R00200, EC 2.7.1.40). Catalysed by pyruvate kinase: pykF (KGP17_12030), pyk (KGP17_14460).
  Pyruvate <=> Acetyl-CoA. Pyruvate + CoA + NAD+ <=> Acetyl-CoA + CO2 + NADH + H+ (R00209, EC 1.2.1.104). Catalysed by pyruvate dehydrogenase E1 component: aceE (KGP17_22125); pyruvate dehydrogenase E2 component (dihydrolipoyllysine-residue acetyltransferase): aceF (KGP17_22120).
  Pyruvate <=> Acetyl-CoA. 2 Reduced ferredoxin + Acetyl-CoA + CO2 + 2 H+ <=> 2 Oxidized ferredoxin + Pyruvate + CoA (R01196, EC 1.2.7.1). Catalysed by pyruvate-ferredoxin/flavodoxin oxidoreductase: nifJ (KGP17_13655).
  L-Tyrosine <=> 3-(4-Hydroxyphenyl)pyruvate. L-Tyrosine + 2-Oxoglutarate <=> 3-(4-Hydroxyphenyl)pyruvate + L-Glutamate (R00734, EC 2.6.1.1, 2.6.1.9). Catalysed by aspartate aminotransferase: KGP17_09675; histidinol-phosphate aminotransferase: hisC.
  2,3-Dihydroxybenzoate <=> Enterochelin. 6 ATP + 3 2,3-Dihydroxybenzoate + 3 L-Serine <=> Enterochelin + 6 AMP + 6 Diphosphate (R07644, EC 6.3.2.14). Catalysed by L-serine---[L-seryl-carrier protein] ligase: KGP17_19075.
  L-Valine <=> 3-Methyl-2-oxobutanoic acid. L-Valine + Pyruvate <=> 3-Methyl-2-oxobutanoic acid + L-Alanine (R01215, EC 2.6.1.66). Catalysed by alanine-synthesizing transaminase: KGP17_18260.
  2-Oxoglutarate <=> Succinyl-CoA. 2-Oxoglutarate + CoA + NAD+ <=> Succinyl-CoA + CO2 + NADH + H+ (R08549, EC 1.2.1.105). Catalysed by 2-oxoglutarate dehydrogenase E1 component: sucA (KGP17_07540); 2-oxoglutarate dehydrogenase E2 component (dihydrolipoamide succinyltransferase): odhB (KGP17_07545).
  L-Glutamate <=> 2-Oxoglutarate. 2 L-Glutamate + NADP+ <=> L-Glutamine + 2-Oxoglutarate + NADPH + H+ (R00114, EC 1.4.1.13). Catalysed by glutamate synthase (NADPH) large chain: gltB (KGP17_24085).
  L-Glutamate <=> L-Glutamyl 5-phosphate. ATP + L-Glutamate <=> ADP + L-Glutamyl 5-phosphate (R00239, EC 2.7.2.11). Catalysed by glutamate 5-kinase: proB (KGP17_05335).
  L-Glutamate <=> N-Acetyl-L-glutamate. Acetyl-CoA + L-Glutamate <=> CoA + N-Acetyl-L-glutamate (R00259, EC 2.3.1.1). Catalysed by amino-acid N-acetyltransferase: argA (KGP17_21250).
  N-Acetyl-L-glutamate <=> N-Acetyl-L-glutamate 5-phosphate. ATP + N-Acetyl-L-glutamate <=> ADP + N-Acetyl-L-glutamate 5-phosphate (R02649, EC 2.7.2.8). Catalysed by acetylglutamate kinase: argB (KGP17_26275).
  Uroporphyrinogen I <=> Coproporphyrinogen I. Uroporphyrinogen I <=> Coproporphyrinogen I + 4 CO2 (R04972, EC 4.1.1.37). Catalysed by uroporphyrinogen decarboxylase: hemE.
  Heme <=> Heme O. Heme + H2O + trans,trans-Farnesyl diphosphate <=> Heme O + Diphosphate (R07411, EC 2.5.1.141). Catalysed by heme o synthase: cyoE (KGP17_06140).
  3-Phospho-D-glycerate <=> 3-Phospho-D-glyceroyl phosphate. ATP + 3-Phospho-D-glycerate <=> ADP + 3-Phospho-D-glyceroyl phosphate (R01512, EC 2.7.2.3). Catalysed by phosphoglycerate kinase: pgk (KGP17_21760).
  L-Serine <=> Pyruvate. L-Serine <=> Pyruvate + Ammonia (R00220, EC 4.3.1.19). Catalysed by threonine dehydratase: ilvA (KGP17_26105).
  L-Serine <=> O-Phospho-L-serine. O-Phospho-L-serine + H2O <=> L-Serine + Orthophosphate (R00582, EC 3.1.3.3). Catalysed by phosphoserine phosphatase: serB (KGP17_03415).
  O-Phospho-L-serine <=> 3-Phosphonooxypyruvate. O-Phospho-L-serine + 2-Oxoglutarate <=> 3-Phosphonooxypyruvate + L-Glutamate (R04173, EC 2.6.1.52). Catalysed by phosphoserine aminotransferase: serC (KGP17_09560).
  L-Cystathionine <=> L-Homocysteine. L-Cystathionine + H2O <=> L-Homocysteine + Ammonia + Pyruvate (R01286, EC 4.4.1.13). Catalysed by cysteine-S-conjugate beta-lyase: metC (KGP17_02580), metC (KGP17_12790).
  2-Oxo-5-methylthiopentanoic acid <=> Homomethionine. 2-Oxo-5-methylthiopentanoic acid + L-Amino acid <=> Homomethionine + 2-Oxo acid (R08622, EC 2.6.1.-). Catalysed by branched-chain amino acid aminotransferase: ilvE.
  L-Homocysteine <=> L-Methionine. 5-Methyltetrahydropteroyltri-L-glutamate + L-Homocysteine <=> Tetrahydropteroyltri-L-glutamate + L-Methionine (R04405, EC 2.1.1.14). Catalysed by 5-methyltetrahydropteroyltriglutamate--homocysteine methyltransferase: metE (KGP17_01195).
  L-Homocysteine <=> L-Methionine. S-Methyl-L-methionine + L-Homocysteine <=> 2 L-Methionine (R11063, EC 2.1.1.10). Catalysed by homocysteine S-methyltransferase: mmuM (KGP17_19280).
  2-Phospho-D-glycerate <=> 3-Phospho-D-glycerate (R01518, EC 5.4.2.11). Catalysed by 2,3-bisphosphoglycerate-dependent phosphoglycerate mutase: gpmA (KGP17_07670); 2,3-bisphosphoglycerate-dependent phosphoglycerate mutase: gpmB (KGP17_03485).
  Ammonia <=> L-Glutamine. L-Glutamine + H2O <=> L-Glutamate + Ammonia (R00256, EC 3.5.1.2, 6.3.5.5). Catalysed by glutaminase: glsA (KGP17_19790), glsB (KGP17_22285); carbamoyl-phosphate synthase large subunit: carB; carbamoyl-phosphate synthase small subunit: carA.
  L-Proline <=> (S)-1-Pyrroline-5-carboxylate. L-Proline + Quinone <=> (S)-1-Pyrroline-5-carboxylate + Hydroquinone (R01253, EC 1.5.5.2). Catalysed by RHH-type transcriptional regulator, proline utilization regulon repressor / proline dehydrogenase / delta 1-pyrroline-5-carboxylate dehydrogenase: putA (KGP17_16270).
  ATP + Glycerol <=> ADP + sn-Glycerol 3-phosphate (R00847, EC 2.7.1.30). Catalysed by glycerol kinase: glpK (KGP17_26375).
  CDP-diacylglycerol <=> Phosphatidylserine. CDP-diacylglycerol + L-Serine <=> CMP + Phosphatidylserine (R01800, EC 2.7.8.8). Catalysed by CDP-diacylglycerol---serine O-phosphatidyltransferase: pssA (KGP17_20880).
  Phosphatidylserine <=> Phosphatidylethanolamine. Phosphatidylserine <=> Phosphatidylethanolamine + CO2 (R02055, EC 4.1.1.65). Catalysed by phosphatidylserine decarboxylase: psd (KGP17_01820).
  ADP <=> ATP. ATP + NDP <=> ADP + Nucleoside triphosphate (R00331, EC 2.7.4.6). Catalysed by nucleoside-diphosphate kinase: ndk (KGP17_19965).
  L-Glutamate 5-semialdehyde <=> L-Glutamyl 5-phosphate. L-Glutamate 5-semialdehyde + Orthophosphate + NADP+ <=> L-Glutamyl 5-phosphate + NADPH + H+ (R03313, EC 1.2.1.41). Catalysed by glutamate-5-semialdehyde dehydrogenase: proA (KGP17_05340).
  N-Acetyl-L-glutamate 5-semialdehyde <=> N-Acetyl-L-glutamate 5-phosphate. N-Acetyl-L-glutamate 5-semialdehyde + Orthophosphate + NADP+ <=> N-Acetyl-L-glutamate 5-phosphate + NADPH + H+ (R03443, EC 1.2.1.38). Catalysed by N-acetyl-gamma-glutamyl-phosphate reductase: argC (KGP17_26280).
  L-Ornithine <=> Putrescine. L-Ornithine <=> Putrescine + CO2 (R00670, EC 4.1.1.17). Catalysed by ornithine decarboxylase: speF (KGP17_02445), speF (KGP17_22320).
  sn-Glycerol 3-phosphate <=> Glycerone phosphate. sn-Glycerol 3-phosphate + NAD+ <=> Glycerone phosphate + NADH + H+ (R00842, EC 1.1.1.94). Catalysed by glycerol-3-phosphate dehydrogenase (NAD(P)+): gpsA (KGP17_26475).
  sn-Glycerol 3-phosphate <=> Glycerone phosphate. sn-Glycerol 3-phosphate + NADP+ <=> Glycerone phosphate + NADPH + H+ (R00844, EC 1.1.1.94). Catalysed by glycerol-3-phosphate dehydrogenase (NAD(P)+): gpsA.
  sn-Glycerol 3-phosphate <=> Glycerone phosphate. sn-Glycerol 3-phosphate + FAD <=> Glycerone phosphate + FADH2 (R00848, EC 1.1.5.3). Catalysed by glycerol-3-phosphate dehydrogenase: glpA (KGP17_01025), glpD (KGP17_25690); glycerol-3-phosphate dehydrogenase subunit C: glpC (KGP17_01035).
  sn-Glycerol 3-phosphate <=> 1-Acyl-sn-glycerol 3-phosphate. sn-Glycerol 3-phosphate + Acyl-CoA <=> 1-Acyl-sn-glycerol 3-phosphate + CoA (R00851, EC 2.3.1.15). Catalysed by glycerol-3-phosphate O-acyltransferase: plsB (KGP17_24790).
  2-Polyprenyl-6-methoxyphenol <=> 2-Polyprenyl-6-methoxy-1,4-benzoquinone. 2-Polyprenyl-6-methoxyphenol + Oxygen <=> 2-Polyprenyl-6-methoxy-1,4-benzoquinone + H2O (R08773, EC 1.14.13.-). Catalysed by 2-octaprenyl-6-methoxyphenol hydroxylase: ubiH.
  2-Polyprenyl-3-methyl-6-methoxy-1,4-benzoquinone <=> 2-Polyprenyl-3-methyl-5-hydroxy-6-methoxy-1,4-benzoquinone. 2-Polyprenyl-3-methyl-6-methoxy-1,4-benzoquinone + Reduced acceptor + Oxygen <=> 2-Polyprenyl-3-methyl-5-hydroxy-6-methoxy-1,4-benzoquinone + Acceptor + H2O (R08775, EC 1.14.13.-). Catalysed by 3-demethoxyubiquinol 3-hydroxylase: ubiF.
  D-Fructose 6-phosphate <=> D-Fructose 1,6-bisphosphate. ATP + D-Fructose 6-phosphate <=> ADP + D-Fructose 1,6-bisphosphate (R00756, EC 2.7.1.11). Catalysed by 6-phosphofructokinase 1: pfkA (KGP17_26420).
  D-Fructose 1,6-bisphosphate <=> Glycerone phosphate + D-Glyceraldehyde 3-phosphate (R01068, EC 4.1.2.13). Catalysed by fructose-bisphosphate aldolase, class I: fbaB (KGP17_19715).
  D-Glyceraldehyde 3-phosphate <=> Glycerone phosphate (R01015, EC 5.3.1.1). Catalysed by triosephosphate isomerase (TIM): tpiA (KGP17_26410).
  D-Glyceraldehyde 3-phosphate <=> 3-Phospho-D-glyceroyl phosphate. D-Glyceraldehyde 3-phosphate + Orthophosphate + NAD+ <=> 3-Phospho-D-glyceroyl phosphate + NADH + H+ (R01061, EC 1.2.1.12). Catalysed by glyceraldehyde 3-phosphate dehydrogenase (phosphorylating): gapA (KGP17_14215), gap (KGP17_16805).
  D-Glyceraldehyde 3-phosphate + D-Fructose 6-phosphate <=> D-Erythrose 4-phosphate + D-Xylulose 5-phosphate. D-Fructose 6-phosphate + D-Glyceraldehyde 3-phosphate <=> D-Erythrose 4-phosphate + D-Xylulose 5-phosphate (R01067, EC 2.2.1.1). Catalysed by transketolase: tkt (KGP17_21790).
  D-Glyceraldehyde 3-phosphate + Sedoheptulose 7-phosphate <=> D-Xylulose 5-phosphate + D-Ribose 5-phosphate. Sedoheptulose 7-phosphate + D-Glyceraldehyde 3-phosphate <=> D-Ribose 5-phosphate + D-Xylulose 5-phosphate (R01641, EC 2.2.1.1). Catalysed by transketolase: tkt.
  D-Ribose 5-phosphate <=> 5-Phospho-alpha-D-ribose 1-diphosphate. ATP + D-Ribose 5-phosphate <=> AMP + 5-Phospho-alpha-D-ribose 1-diphosphate (R01049, EC 2.7.6.1). Catalysed by ribose-phosphate pyrophosphokinase: prs (KGP17_14765).
  D-Ribose 5-phosphate <=> D-Ribulose 5-phosphate (R01056, EC 5.3.1.6). Catalysed by ribose 5-phosphate isomerase A: rpiA (KGP17_21715).
  D-Glyceraldehyde 3-phosphate + Sedoheptulose 7-phosphate <=> D-Erythrose 4-phosphate + D-Fructose 6-phosphate. Sedoheptulose 7-phosphate + D-Glyceraldehyde 3-phosphate <=> D-Erythrose 4-phosphate + D-Fructose 6-phosphate (R08575, EC 2.2.1.2). Catalysed by transaldolase: tal (KGP17_03540), tal (KGP17_19325).
  D-Fructose 6-phosphate <=> D-Fructose 1,6-bisphosphate. D-Fructose 1,6-bisphosphate + H2O <=> D-Fructose 6-phosphate + Orthophosphate (R00762, EC 3.1.3.11). Catalysed by fructose-1,6-bisphosphatase II: glpX (KGP17_26380); fructose-1,6-bisphosphatase I: fbp (KGP17_02120).
  2-Oxoadipate <=> Glutaryl-CoA. 2-Oxoadipate + CoA + NAD+ <=> Glutaryl-CoA + CO2 + NADH + H+ (R01933, EC 1.2.1.-). Catalysed by 2-oxoglutarate dehydrogenase E2 component (dihydrolipoamide succinyltransferase): odhB.
  Indole <=> L-Tryptophan. L-Serine + Indole <=> L-Tryptophan + H2O (R00674, EC 4.2.1.20). Catalysed by tryptophan synthase alpha chain: trpA.
  S-Adenosyl-L-methionine <=> S-Adenosylmethioninamine. S-Adenosyl-L-methionine + H+ <=> S-Adenosylmethioninamine + CO2 (R00178, EC 4.1.1.50). Catalysed by S-adenosylmethionine decarboxylase: speD (KGP17_22035).
  L-Arginine <=> L-Citrulline. L-Arginine + H2O <=> L-Citrulline + Ammonia (R00552, EC 3.5.3.6). Catalysed by arginine deiminase: arcA (KGP17_13030).
  L-Arginine <=> Agmatine. L-Arginine <=> Agmatine + CO2 (R00566, EC 4.1.1.19). Catalysed by arginine decarboxylase: speA (KGP17_21890).
  Agmatine <=> Putrescine. Agmatine + H2O <=> Putrescine + Urea (R01157, EC 3.5.3.11). Catalysed by agmatinase: speB (KGP17_21875).
  Prephenate <=> 3-(4-Hydroxyphenyl)pyruvate. Prephenate + NAD+ <=> 3-(4-Hydroxyphenyl)pyruvate + CO2 + NADH + H+ (R01728, EC 1.3.1.12). Catalysed by chorismate mutase / prephenate dehydrogenase: tyrA.
  Isocitrate <=> Oxalosuccinate. Isocitrate + NADP+ <=> Oxalosuccinate + NADPH + H+ (R01899, EC 1.1.1.42). Catalysed by isocitrate dehydrogenase: icd (KGP17_10995).
  Oxalosuccinate <=> 2-Oxoglutarate. Oxalosuccinate <=> 2-Oxoglutarate + CO2 (R00268, EC 1.1.1.42). Catalysed by isocitrate dehydrogenase: icd.
  (S)-Malate <=> Fumarate. (S)-Malate <=> Fumarate + H2O (R01082, EC 4.2.1.2). Catalysed by fumarate hydratase, class II: fumC (KGP17_12440).
  D-Glucose 1-phosphate <=> alpha-D-Glucose 6-phosphate (R00959, EC 5.4.2.2). Catalysed by phosphoglucomutase: pgm (KGP17_07410).
  beta-D-Glucose 6-phosphate <=> D-Glucono-1,5-lactone 6-phosphate. beta-D-Glucose 6-phosphate + NADP+ <=> D-Glucono-1,5-lactone 6-phosphate + NADPH + H+ (R02736, EC 1.1.1.363, 1.1.1.49). Catalysed by glucose-6-phosphate 1-dehydrogenase: zwf (KGP17_14450).
  6-Phospho-D-gluconate <=> D-Ribulose 5-phosphate. 6-Phospho-D-gluconate + NADP+ <=> D-Ribulose 5-phosphate + CO2 + NADPH + H+ (R01528, EC 1.1.1.44). Catalysed by 6-phosphogluconate dehydrogenase: gndA (KGP17_09100).
  6-Phospho-D-gluconate <=> D-Ribulose 5-phosphate. 6-Phospho-D-gluconate + NAD+ <=> D-Ribulose 5-phosphate + CO2 + NADH + H+ (R10221, EC 1.1.1.343). Catalysed by 6-phosphogluconate dehydrogenase: gndA.
  beta-D-Glucose 6-phosphate <=> D-Glucono-1,5-lactone 6-phosphate. beta-D-Glucose 6-phosphate + NAD+ <=> D-Glucono-1,5-lactone 6-phosphate + NADH + H+ (R10907, EC 1.1.1.363). Catalysed by glucose-6-phosphate 1-dehydrogenase: zwf.
  D-Glucose 1-phosphate <=> D-Glucose 6-phosphate (R08639, EC 5.4.2.2). Catalysed by phosphoglucomutase: pgm.
  D-Glucose 6-phosphate <=> D-Glucose. ATP + D-Glucose <=> ADP + D-Glucose 6-phosphate (R00299, EC 2.7.1.2). Catalysed by glucokinase: glk (KGP17_18920).
  1D-myo-Inositol 3-phosphate <=> myo-Inositol. 1D-myo-Inositol 3-phosphate + H2O <=> myo-Inositol + Orthophosphate (R01187, EC 3.1.3.25). Catalysed by myo-inositol-1(or 4)-monophosphatase: suhB (KGP17_20025).
  Starch <=> D-Glucose 1-phosphate. Starch + Orthophosphate <=> Amylose + D-Glucose 1-phosphate (R02111, EC 2.4.1.1). Catalysed by 4-alpha-glucanotransferase: malQ (KGP17_25640).
  O-Succinyl-L-homoserine <=> Succinate + L-Cystathionine. O-Succinyl-L-homoserine + L-Cysteine <=> L-Cystathionine + Succinate (R03260, EC 2.5.1.48). Catalysed by cystathionine gamma-synthase: metB (KGP17_26315).
  Succinate <=> Succinyl-CoA. ATP + Succinate + CoA <=> ADP + Orthophosphate + Succinyl-CoA (R00405, EC 6.2.1.5). Catalysed by succinyl-CoA synthetase alpha subunit: sucD (KGP17_07555); succinyl-CoA synthetase beta subunit: sucC (KGP17_07550).
  Succinate <=> Fumarate. Quinone + Succinate <=> Hydroquinone + Fumarate (R02164, EC 1.3.5.1). Catalysed by succinate dehydrogenase flavoprotein subunit: sdhA (KGP17_07530); succinate dehydrogenase flavoprotein subunit: frdA (KGP17_01805); succinate dehydrogenase subunit C: frdC (KGP17_01795); succinate dehydrogenase subunit D: frdD (KGP17_01790).
  L-Threonine <=> Glycine. L-Threonine <=> Glycine + Acetaldehyde (R00751, EC 4.1.2.48). Catalysed by threonine aldolase: ltaE (KGP17_09380).
  L-Threonine <=> 2-Oxobutanoate. L-Threonine <=> 2-Oxobutanoate + Ammonia (R00996, EC 4.3.1.19). Catalysed by threonine dehydratase: ilvA.
  Aminofructose 6-phosphate <=> Iminoerythrose 4-phosphate. Aminofructose 6-phosphate + D-Ribose 5-phosphate <=> Iminoerythrose 4-phosphate + Sedoheptulose 7-phosphate (R06590, EC 2.2.1.1). Catalysed by transketolase: tkt.
  IMP <=> 1-(5'-Phosphoribosyl)-5-formamido-4-imidazolecarboxamide. IMP + H2O <=> 1-(5'-Phosphoribosyl)-5-formamido-4-imidazolecarboxamide (R01127, EC 3.5.4.10). Catalysed by phosphoribosylaminoimidazolecarboxamide formyltransferase / IMP cyclohydrolase: purH (KGP17_01550).
  Xanthosine 5'-phosphate <=> Xanthine. Xanthosine 5'-phosphate + Diphosphate <=> Xanthine + 5-Phospho-alpha-D-ribose 1-diphosphate (R02142, EC 2.4.2.22, 2.4.2.8). Catalysed by hypoxanthine phosphoribosyltransferase: hpt (KGP17_22015); xanthine phosphoribosyltransferase: gpt (KGP17_05320).
  Xanthosine 5'-phosphate <=> Xanthosine. Xanthosine 5'-phosphate + H2O <=> Xanthosine + Orthophosphate (R02719, EC 3.1.3.5). Catalysed by 5'/3'-nucleotidase: surE (KGP17_04390).
  Xanthosine <=> Xanthine. Xanthosine + Orthophosphate <=> Xanthine + alpha-D-Ribose 1-phosphate (R02297, EC 2.4.2.1). Catalysed by purine-nucleoside phosphorylase: deoD (KGP17_03400).
  L-Asparagine <=> L-Aspartate. L-Asparagine + H2O <=> L-Aspartate + Ammonia (R00485, EC 3.5.1.1). Catalysed by L-asparaginase: ansB (KGP17_09550), ansA (KGP17_14190).
  Sulfate <=> Adenylyl sulfate. ATP + Sulfate <=> Diphosphate + Adenylyl sulfate (R00529, EC 2.7.7.4). Catalysed by sulfate adenylyltransferase subunit 1: cysN (KGP17_04320); sulfate adenylyltransferase subunit 2: cysD (KGP17_04315).
  L-Asparagine <=> L-Aspartate. ATP + L-Aspartate + L-Glutamine + H2O <=> AMP + Diphosphate + L-Asparagine + L-Glutamate (R00578, EC 6.3.5.4). Catalysed by asparagine synthase (glutamine-hydrolysing): asnB (KGP17_07280).
  Ethanol <=> Acetaldehyde. Ethanol + NAD+ <=> Acetaldehyde + NADH + H+ (R00754, EC 1.1.1.1). Catalysed by acetaldehyde dehydrogenase / alcohol dehydrogenase: adhE (KGP17_14090).
  5-Phosphoribosylamine <=> 5-Phospho-alpha-D-ribose 1-diphosphate. 5-Phosphoribosylamine + Diphosphate + L-Glutamate <=> L-Glutamine + 5-Phospho-alpha-D-ribose 1-diphosphate + H2O (R01072, EC 2.4.2.14). Catalysed by amidophosphoribosyltransferase: purF (KGP17_18475).
  L-Leucine <=> 4-Methyl-2-oxopentanoate. L-Leucine + 2-Oxoglutarate <=> 4-Methyl-2-oxopentanoate + L-Glutamate (R01090, EC 2.6.1.42). Catalysed by branched-chain amino acid aminotransferase: ilvE.
  alpha-D-Glucose <=> beta-D-Glucose (R01602, EC 5.1.3.3). Catalysed by aldose 1-epimerase: galM (KGP17_07680).
  beta-D-Glucose <=> beta-D-Glucose 6-phosphate. ATP + beta-D-Glucose <=> ADP + beta-D-Glucose 6-phosphate (R01600, EC 2.7.1.2). Catalysed by glucokinase: glk.
  alpha-D-Glucose <=> alpha-D-Glucose 6-phosphate. ATP + alpha-D-Glucose <=> ADP + alpha-D-Glucose 6-phosphate (R01786, EC 2.7.1.2). Catalysed by glucokinase: glk.
  (S)-3-Hydroxybutanoyl-CoA <=> Acetoacetyl-CoA. (S)-3-Hydroxybutanoyl-CoA + NAD+ <=> Acetoacetyl-CoA + NADH + H+ (R01975, EC 1.1.1.35). Catalysed by 3-hydroxyacyl-CoA dehydrogenase / enoyl-CoA hydratase / 3-hydroxybutyryl-CoA epimerase: fadJ (KGP17_18705); 3-hydroxyacyl-CoA dehydrogenase / enoyl-CoA hydratase / 3-hydroxybutyryl-CoA epimerase / enoyl-CoA isomerase: fadB (KGP17_01340).
  Prunasin <=> Mandelonitrile. Prunasin + H2O <=> Mandelonitrile + D-Glucose (R02558, EC 3.2.1.21). Catalysed by beta-glucosidase: bglX.
  Prunasin <=> Amygdalin. Prunasin + D-Glucose <=> Amygdalin + H2O (R02985, EC 3.2.1.21). Catalysed by beta-glucosidase: bglX.
  (S)-3-Hydroxybutanoyl-CoA <=> Crotonoyl-CoA. (S)-3-Hydroxybutanoyl-CoA <=> Crotonoyl-CoA + H2O (R03026, EC 4.2.1.17). Catalysed by 3-hydroxyacyl-CoA dehydrogenase / enoyl-CoA hydratase / 3-hydroxybutyryl-CoA epimerase: fadJ; 3-hydroxyacyl-CoA dehydrogenase / enoyl-CoA hydratase / 3-hydroxybutyryl-CoA epimerase / enoyl-CoA isomerase: fadB.
  5'-Phosphoribosyl-N-formylglycinamide <=> 2-(Formamido)-N1-(5'-phosphoribosyl)acetamidine. ATP + 5'-Phosphoribosyl-N-formylglycinamide + L-Glutamine + H2O <=> ADP + Orthophosphate + 2-(Formamido)-N1-(5'-phosphoribosyl)acetamidine + L-Glutamate (R04463, EC 6.3.5.3). Catalysed by phosphoribosylformylglycinamidine synthase: purL (KGP17_20180).
  2-(Formamido)-N1-(5'-phosphoribosyl)acetamidine <=> Aminoimidazole ribotide. ATP + 2-(Formamido)-N1-(5'-phosphoribosyl)acetamidine <=> ADP + Orthophosphate + Aminoimidazole ribotide (R04208, EC 6.3.3.1). Catalysed by phosphoribosylformylglycinamidine cyclo-ligase: purM (KGP17_19545).
  Aminoimidazole ribotide <=> 5-Carboxyamino-1-(5-phospho-D-ribosyl)imidazole. ATP + Aminoimidazole ribotide + HCO3- <=> ADP + Orthophosphate + 5-Carboxyamino-1-(5-phospho-D-ribosyl)imidazole (R07404, EC 6.3.4.18). Catalysed by 5-(carboxyamino)imidazole ribonucleotide synthase: purK (KGP17_06600).
  1-(5-Phospho-D-ribosyl)-5-amino-4-imidazolecarboxylate <=> 1-(5'-Phosphoribosyl)-5-amino-4-(N-succinocarboxamide)-imidazole. ATP + 1-(5-Phospho-D-ribosyl)-5-amino-4-imidazolecarboxylate + L-Aspartate <=> ADP + Orthophosphate + 1-(5'-Phosphoribosyl)-5-amino-4-(N-succinocarboxamide)-imidazole (R04591, EC 6.3.2.6). Catalysed by phosphoribosylaminoimidazole-succinocarboxamide synthase: purC (KGP17_19470).
  1-(5'-Phosphoribosyl)-5-amino-4-(N-succinocarboxamide)-imidazole <=> 1-(5'-Phosphoribosyl)-5-amino-4-imidazolecarboxamide. 1-(5'-Phosphoribosyl)-5-amino-4-(N-succinocarboxamide)-imidazole <=> Fumarate + 1-(5'-Phosphoribosyl)-5-amino-4-imidazolecarboxamide (R04559, EC 4.3.2.2). Catalysed by adenylosuccinate lyase: purB (KGP17_10970).
  1-(5'-Phosphoribosyl)-5-amino-4-imidazolecarboxamide <=> 1-(5'-Phosphoribosyl)-5-formamido-4-imidazolecarboxamide. 10-Formyltetrahydrofolate + 1-(5'-Phosphoribosyl)-5-amino-4-imidazolecarboxamide <=> Tetrahydrofolate + 1-(5'-Phosphoribosyl)-5-formamido-4-imidazolecarboxamide (R04560, EC 2.1.2.3). Catalysed by phosphoribosylaminoimidazolecarboxamide formyltransferase / IMP cyclohydrolase: purH.
  (2S,3S)-3-Hydroxy-2-methylbutanoyl-CoA <=> 2-Methylacetoacetyl-CoA. (2S,3S)-3-Hydroxy-2-methylbutanoyl-CoA + NAD+ <=> 2-Methylacetoacetyl-CoA + NADH + H+ (R04203, EC 1.1.1.35). Catalysed by 3-hydroxyacyl-CoA dehydrogenase / enoyl-CoA hydratase / 3-hydroxybutyryl-CoA epimerase: fadJ; 3-hydroxyacyl-CoA dehydrogenase / enoyl-CoA hydratase / 3-hydroxybutyryl-CoA epimerase / enoyl-CoA isomerase: fadB.
  (2S,3S)-3-Hydroxy-2-methylbutanoyl-CoA <=> 2-Methylbut-2-enoyl-CoA. (2S,3S)-3-Hydroxy-2-methylbutanoyl-CoA <=> 2-Methylbut-2-enoyl-CoA + H2O (R04204, EC 4.2.1.17). Catalysed by 3-hydroxyacyl-CoA dehydrogenase / enoyl-CoA hydratase / 3-hydroxybutyryl-CoA epimerase: fadJ; 3-hydroxyacyl-CoA dehydrogenase / enoyl-CoA hydratase / 3-hydroxybutyryl-CoA epimerase / enoyl-CoA isomerase: fadB.
  2-Octaprenyl-3-methyl-5-hydroxy-6-methoxy-1,4-benzoquinone <=> Ubiquinone-8. 2-Octaprenyl-3-methyl-5-hydroxy-6-methoxy-1,4-benzoquinone + S-Adenosyl-L-methionine <=> Ubiquinone-8 + S-Adenosyl-L-homocysteine (R05614, EC 2.1.1.64). Catalysed by 2-polyprenyl-6-hydroxyphenyl methylase / 3-demethylubiquinone-9 3-methyltransferase: ubiG.
  UDP-glucose <=> D-Glucose 1-phosphate. UTP + D-Glucose 1-phosphate <=> Diphosphate + UDP-glucose (R00289, EC 2.7.7.9). Catalysed by UTP--glucose-1-phosphate uridylyltransferase: galU (KGP17_08950), galU (KGP17_08955).
  D-Fructose <=> D-Fructose 6-phosphate. ATP + D-Fructose <=> ADP + D-Fructose 6-phosphate (R00760, EC 2.7.1.4). Catalysed by fructokinase: mak (KGP17_05925).
  Sucrose <=> D-Fructose. Sucrose + H2O <=> D-Fructose + D-Glucose (R00801, EC 3.2.1.20). Catalysed by alpha-glucosidase: malZ (KGP17_05990).

[Other genes on the map]
  glpE (KGP17_25660): thiosulfate sulfurtransferase [K02439; EC 2.8.1.1]

[Modules complete in this genome]
  Histidine biosynthesis, PRPP => histidine (M00026)
  Glyoxylate cycle (M00012)
  Pantothenate biosynthesis, valine/L-aspartate => pantothenate (M00119)
